One subsystem of metebolic_model_Methylocystis_parvus (xinlia/BuildGEM), a genome-scale metabolic model of an organism or community that the file does not name: 3 reactions and 3 genes.
The model file names no subsystems; reactions are grouped by the subsystem or pathway that their identifiers have in BiGG, VMH, KEGG or MetaCyc, so a group may be only a fragment of its pathway.

reaction | equation | compartment | EC | gene rule | PMID
Butanoyl-CoA:acetoacetate CoA-transferase | Butyrate + Acetoacetyl-CoA → Butyryl-CoA + Acetoacetate | cytosol | 2.8.3.9 | O5O_RS0100740 or O5O_RS0100745 | -
6-Amino-2-oxohexanoate cyclation | 2-Oxo-6-aminocaproate → H2O + H+ + delta1-Piperideine-2-carboxylate | cytosol | - | - | -
L-Lysine 2,3-aminomutase | L-Lysine ⇌ L-beta-Lysine | cytosol | 5.4.3.2 | O5O_RS0104155 | -

Genes: O5O_RS0100740, O5O_RS0100745, O5O_RS0104155

Subsystem: Lysine degradation